Lactobacillus plantarum strain NAB1 (Tjmoutinho/Lactobacillus): Reactions with no subsystem (part 2 of 2)
Organism: Lactiplantibacillus plantarum
287 reactions and 253 genes.

reaction | equation | compartment | EC | gene rule | PMID
12-methyl-3-oxo-tetra-decanoyl-ACP:NADP+ oxidoreductase | NADPH + H+ + 12-methyl-3-oxo-tetra-decanoyl-ACP => NADP + 12-methyl-3-hydroxy-tetra-decanoyl-ACP | cytosol | 1.1.1.0 | - | -
12-methyl-3-hydroxy-tetra-decanoyl-ACP hydro-lyase | 12-methyl-3-hydroxy-tetra-decanoyl-ACP => H2O + 12-methyl-trans-tetra-dec-2-enoyl-ACP | cytosol | 4.2.1.0 | - | -
12-methyl-trans-tetra-dec-2-enoyl-ACP:NAD+ oxidoreductase (A-specific) | NADH + H+ + 12-methyl-trans-tetra-dec-2-enoyl-ACP => NAD + 12-methyl-tetra-decanoyl-ACP | cytosol | 1.3.1.0 | 1590_._226_._peg_._1616 | -
12-methyl-tetra-decanoyl-ACP:malonyl-[acyl-carrier-protein] C-acyltransferase (decarboxylating) | Malonyl-acyl-carrierprotein- + 12-methyl-tetra-decanoyl-ACP => CO2 + ACP + 14-methyl-3-oxo-hexa-decanoyl-ACP | cytosol | 2.3.1.0 | (1590_._226_._peg_._1605 or 1590_._226_._peg_._1994) and 1590_._226_._peg_._1609 | -
14-methyl-3-oxo-hexa-decanoyl-ACP:NADP+ oxidoreductase | NADPH + H+ + 14-methyl-3-oxo-hexa-decanoyl-ACP => NADP + 14-methyl-3-hydroxy-hexa-decanoyl-ACP | cytosol | 1.1.1.0 | - | -
14-methyl-3-hydroxy-hexa-decanoyl-ACP hydro-lyase | 14-methyl-3-hydroxy-hexa-decanoyl-ACP => H2O + 14-methyl-trans-hexa-dec-2-enoyl-ACP | cytosol | 4.2.1.0 | - | -
14-methyl-trans-hexa-dec-2-enoyl-ACP:NAD+ oxidoreductase (A-specific) | NADH + H+ + 14-methyl-trans-hexa-dec-2-enoyl-ACP => NAD + 14-methyl-hexa-decanoyl-ACP | cytosol | 1.3.1.0 | 1590_._226_._peg_._1616 | -
DNA replication | => DNA replication | cytosol | - | 1590_._226_._peg_._1457 and 1590_._226_._peg_._1550 and 1590_._226_._peg_._1570 and 1590_._226_._peg_._1888 and 1590_._226_._peg_._1894 and 1590_._226_._peg_._2044 and 1590_._226_._peg_._2054 and 1590_._226_._peg_._2055 and 1590_._226_._peg_._2063 and 1590_._226_._peg_._2263 and 1590_._226_._peg_._2664 and 1590_._226_._peg_._2666 and 1590_._226_._peg_._2667 and 1590_._226_._peg_._2670 and 1590_._226_._peg_._2671 and 1590_._226_._peg_._789 and 1590_._226_._peg_._797 and 1590_._226_._peg_._798 and 1590_._226_._peg_._87 | -
ATP:guanidinoethyyl-methyl-phosphate phosphotransferase | ATP + Guanidinoethyl methyl phosphate <=> ADP + H+ + N'-Phosphoguanidinoethyl methyl phosphate | cytosol | 2.7.3.7 | 1590_._226_._peg_._1754 | -
ATP:D-ribose-5-phosphate 1-phosphotransferase | ATP + H+ + ribose-5-phosphate <=> ADP + Ribose 1,5-bisphosphate | cytosol | 2.7.1.18 | 1590_._226_._peg_._1205 | -
isopentadecanoyl-lipoteichoic acid synthesis (n=24), linked, glucose substituted | 24 UDP-glucose + Isopentadecanoyllipoteichoic acid (n=24), linked, unsubstituted <=> 24 UDP + Isopentadecanoyllipoteichoic acid (n=24), linked, glucose substituted | cytosol | 2.4.1.52 | 1590_._226_._peg_._647 or 1590_._226_._peg_._824 or 1590_._226_._peg_._825 or 1590_._226_._peg_._826 | -
isohexadecanoyl-phosphatidate cytidylyltransferase | CTP + 1,2-diisohexadecanoyl-sn-glycerol 3-phosphate <=> PPi + H+ + CDP-1,2-diisohexadecanoylglycerol | cytosol | 2.7.7.41 | 1590_._226_._peg_._2186 | -
rxn03463 | CMP-N-acetylneuraminate + GT1a <=> CMP + H+ + GQ1 | cytosol | 2.4.99.8 | 1590_._226_._peg_._1537 | -
Acylneuraminyl hydrolase | Neu5Ac + GT1b <=> H2O + GQ1 | cytosol | 3.2.1.18 | 1590_._226_._peg_._2728 | -
Lactose galactohydrolase | H2O + LACT <=> D-Glucose + Galactose | cytosol | 3.2.1.108, 3.2.1.23 | 1590_._226_._peg_._3316 or 1590_._226_._peg_._3302 or 1590_._226_._peg_._3317 or 1590_._226_._peg_._3302 | -
Maltodextrin glucosidase (maltopentaose) | H2O + Maltopentaose <=> D-Glucose + Maltotetraose | cytosol | - | 1590_._226_._peg_._3011 or 1590_._226_._peg_._3026 or 1590_._226_._peg_._3029 | -
Maltodextrin glucosidase (maltohexaose) | H2O + Maltohexaose <=> D-Glucose + Maltopentaose | cytosol | - | 1590_._226_._peg_._3011 or 1590_._226_._peg_._3026 or 1590_._226_._peg_._3029 | -
Maltodextrin glucosidase (maltotetraose) | H2O + Maltotetraose <=> D-Glucose + Amylotriose | cytosol | - | 1590_._226_._peg_._3011 or 1590_._226_._peg_._3026 or 1590_._226_._peg_._3029 | -
D-glucose aldose-ketose-isomerase | D-Glucose <=> D-Fructose | cytosol | 5.3.1.5 | 1590_._226_._peg_._2394 or 1590_._226_._peg_._2395 | -
ATP:D-fructose 6-phosphotransferase | ATP + D-Fructose <=> ADP + H+ + D-fructose-6-phosphate | cytosol | 2.7.1.1, 2.7.1.4 | 1590_._226_._peg_._2721 or 1590_._226_._peg_._2802 or 1590_._226_._peg_._3022 | -
ITP:D-fructose-6-phosphate 1-phosphotransferase | ITP + D-fructose-6-phosphate <=> H+ + IDP + D-fructose-1,6-bisphosphate | cytosol | 2.7.1.11 | 1590_._226_._peg_._2609 or 1590_._226_._peg_._843 | -
UTP:D-fructose-6-phosphate 1-phosphotransferase | UTP + D-fructose-6-phosphate <=> UDP + H+ + D-fructose-1,6-bisphosphate | cytosol | 2.7.1.11 | 1590_._226_._peg_._2609 or 1590_._226_._peg_._843 | -
ADP:D-fructose-6-phosphate 1-phosphotransferase | ADP + D-fructose-6-phosphate <=> AMP + 2 H+ + D-fructose-1,6-bisphosphate | cytosol | 2.7.1.146 | 1590_._226_._peg_._2699 or 1590_._226_._peg_._760 | -
CTP:D-fructose-6-phosphate 1-phosphotransferase | CTP + D-fructose-6-phosphate <=> H+ + CDP + D-fructose-1,6-bisphosphate | cytosol | 2.7.1.11 | 1590_._226_._peg_._2609 or 1590_._226_._peg_._843 | -
D-Mannitol-1-phosphate:NAD+ 5-oxidoreductase | NAD + D-mannitol-1-phosphate <=> NADH + H+ + D-fructose-6-phosphate | cytosol | 1.1.1.17 | 1590_._226_._peg_._534 or 1590_._226_._peg_._534 | -
D-mannose-6-phosphate aldose-ketose-isomerase | D-mannose-6-phosphate <=> D-fructose-6-phosphate | cytosol | 5.3.1.8 | 1590_._226_._peg_._1202 | -
D-glucose-6-phosphate aldose-ketose-isomerase | D-glucose-6-phosphate <=> D-fructose-6-phosphate | cytosol | 5.3.1.9 | 1590_._226_._peg_._2394 or 1590_._226_._peg_._2395 | -
Maltodextrin glucosidase (maltoheptaose) | H2O + Maltoheptaose <=> D-Glucose + Maltohexaose | cytosol | - | 1590_._226_._peg_._3011 or 1590_._226_._peg_._3026 or 1590_._226_._peg_._3029 | -
beta-glucosidase (methyl-alpha-D-glucoside) | H2O + alpha-Methyl-D-glucoside <=> D-Glucose + Methanol | cytosol | 3.2.1.21 | 1590_._226_._peg_._2728 | -
beta-glucosidase | H2O + beta-Methylglucoside <=> D-Glucose + Methanol | cytosol | 3.2.1.21 | 1590_._226_._peg_._2728 | -
Gal-beta1->3GalNAc-beta1->4Gal-beta1->4Glc-beta1->1'Cer galactohydrolase | H2O + GA1 <=> Galactose + GA2 | cytosol | 3.2.1.23 | 1590_._226_._peg_._3302 | -
rxn06752 | H2O + GM2 <=> Neu5Ac + GA2 | cytosol | 3.2.1.18 | 1590_._226_._peg_._2728 | -
rxn06394 | Neu5Ac + LacCer <=> H2O + GM3 | cytosol | 3.2.1.18 | 1590_._226_._peg_._2728 | -
rxn03467 | H2O + GT1b <=> Neu5Ac + GD1b | cytosol | 3.2.1.18 | 1590_._226_._peg_._2728 | -
rxn06760 | Neu5Ac + GM1 <=> H2O + GD1a | cytosol | 3.2.1.18 | 1590_._226_._peg_._2728 | -
rxn03185 | CMP-N-acetylneuraminate + GD1a <=> CMP + H+ + GT1b | cytosol | 2.4.99.8 | 1590_._226_._peg_._1537 | -
rxn06759 | CMP-N-acetylneuraminate + GM1 <=> CMP + H+ + GD1b | cytosol | 2.4.99.8 | 1590_._226_._peg_._1537 | -
ATP:nucleoside-phosphate phosphotransferase | ATP + Nucleoside phosphate <=> ADP + NDP | cytosol | 2.7.4.4 | 1590_._226_._peg_._1547 | -
myristoyl-lipoteichoic acid synthesis (n=24), unlinked, D-alanine substituted | 24 ATP + 24 D-Alanine + Myristoyllipoteichoic acid (n=24), linked, unsubstituted => 24 PPi + 24 AMP + 50 H+ + Myristoyllipoteichoic acid (n=24), linked, D-alanine substituted | cytosol | - | 1590_._226_._peg_._2155 | -
L-Serine hydro-lyase (adding homocysteine) | L-Serine + Homocysteine <=> H2O + Cystathionine | cytosol | 4.2.1.22 | 1590_._226_._peg_._2458 or 1590_._226_._peg_._2458 | -
CDP-diacylglycerol synthetase (n-C14:1) | CTP + 1,2-ditetradec-7-enoyl-sn-glycerol 3-phosphate <=> PPi + H+ + CDP-1,2-ditetradec-7-enoylglycerol | cytosol | 2.7.7.41 | 1590_._226_._peg_._2186 | -
NADH dehydrogenase (menaquinone-8 & 0 protons) | NADH + H+ + Menaquinone 8 => NAD + Menaquinol 8 | cytosol | 1.6.5.3 | 1590_._226_._peg_._2508 | -
quinone reductase | NADH + H+ + 2-Demethylmenaquinone 8 <=> NAD + 2-Demethylmenaquinol 8 | cytosol | 1.6.5.2, 1.6.5.3 | 1590_._226_._peg_._2508 | -
rxn02687 | NAD + (R)-Mandelate <=> NADH + H+ + Benzoylformate | cytosol | 1.1.1.379, 1.2.1.- | 1590_._226_._peg_._189 | -
ATP:sedoheptulose 1-phosphotransferase | ATP + Volemulose <=> ADP + Sedoheptulose 1-phosphate | cytosol | 2.7.1.3 | 1590_._226_._peg_._1696 | -
reduced-riboflavin:NAD+ oxidoreductase | NADH + 2 H+ + Riboflavin <=> NAD + Reduced riboflavin | cytosol | 1.5.1.30, 1.5.1.41 | 1590_._226_._peg_._1534 | -
2-Acetolactate carboxy-lyase | H+ + ALCTT => CO2 + ACTN | cytosol | 4.1.1.5 | 1590_._226_._peg_._2165 | -
NAD kinase (dTTP) | NAD + TTP <=> NADP + H+ + dTDP | cytosol | 2.7.1.23 | 1590_._226_._peg_._1279 | -
methionyl aminopeptidase | H2O + gly-pro-L => Glycine + L-Proline | cytosol | - | 1590_._226_._peg_._2459 or 1590_._226_._peg_._1530 | -
isotetradecanoyl-phosphatidate cytidylyltransferase | CTP + 1,2-diisotetradecanoyl-sn-glycerol 3-phosphate <=> PPi + H+ + CDP-1,2-diisotetradecanoylglycerol | cytosol | 2.7.7.41 | 1590_._226_._peg_._2186 | -
lactate oxidation | L-Lactate + Ubiquinone-8 => Pyruvate + Ubiquinol-8 | cytosol | 1.1.2.3 | 1590_._226_._peg_._1234 or 1590_._226_._peg_._2537 or 1590_._226_._peg_._514 or 1590_._226_._peg_._597 or 1590_._226_._peg_._671 | -
2-Acetolactate pyruvate-lyase (carboxylating) | TPP + ALCTT <=> Pyruvate + 2-Hydroxyethyl-ThPP | cytosol | 2.2.1.6 | 1590_._226_._peg_._2614 | -
Biuret amidohydrolase | H2O + H+ + Biuret <=> CO2 + NH3 + Urea | cytosol | 3.5.1.84 | 1590_._226_._peg_._1337 or 1590_._226_._peg_._3541 | -
D-ribose aldose-ketose-isomerase | D-Ribose <=> D-Ribulose | cytosol | 5.3.1.20 | 1590_._226_._peg_._1592 | -
isopentadecanoyl-lipoteichoic acid synthesis (n=24), unlinked, D-alanine substituted | 24 ATP + 24 D-Alanine + Isopentadecanoyllipoteichoic acid (n=24), linked, unsubstituted => 24 PPi + 24 AMP + 48 H+ + Isopentadecanoyllipoteichoic acid (n=24), linked, D-alanine substituted | cytosol | - | 1590_._226_._peg_._2155 | -
14-methyl-trans-pentadec-2-enoyl-ACP:NAD+ oxidoreductase (A-specific) | NADH + H+ + 14-methyl-trans-pentadec-2-enoyl-ACP => NAD + 14-methyl-pentadecanoyl-ACP | cytosol | 1.3.1.0 | 1590_._226_._peg_._1616 | -
Undecaprenyl-diphospho-N-acetylmuramoyl-(N-acetylglucosamine)- | ATP + NH3 + Undecaprenyl-diphospho-N-acetylmuramoyl-(N-acetylglucosamine)-L-alanyl-D-glutamyl-L-lysyl-D-alanyl-D-alanine => ADP + Phosphate + H+ + Undecaprenyl-diphospho-N-acetylmuramoyl-(N-acetylglucosamine)-L-alanyl-D-glutaminyl-L-lysyl-D-alanyl-D-alanine | cytosol | 6.3.1.2 | 1590_._226_._peg_._1518 | -
10-methyl-trans-undec-2-enoyl-ACP:NAD+ oxidoreductase (A-specific) | NADH + H+ + 10-methyl-trans-undec-2-enoyl-ACP => NAD + 10-methyl-undecanoyl-ACP | cytosol | 1.3.1.0 | 1590_._226_._peg_._1616 | -
10-methyl-undecanoyl-ACP:malonyl-[acyl-carrier-protein] C-acyltransferase (decarboxylating) | Malonyl-acyl-carrierprotein- + 10-methyl-undecanoyl-ACP => CO2 + ACP + 12-methyl-3-oxo-tridecanoyl-ACP | cytosol | 2.3.1.0 | (1590_._226_._peg_._1605 or 1590_._226_._peg_._1994) and 1590_._226_._peg_._1609 | -
6-methyl-trans-hept-2-enoyl-ACP:NAD+ oxidoreductase (A-specific) | NADH + H+ + 6-methyl-trans-hept-2-enoyl-ACP => NAD + 6-methyl-heptanoyl-ACP | cytosol | 1.3.1.0 | 1590_._226_._peg_._1616 | -
6-methyl-heptanoyl-ACP:malonyl-[acyl-carrier-protein] C-acyltransferase (decarboxylating) | Malonyl-acyl-carrierprotein- + 6-methyl-heptanoyl-ACP => CO2 + ACP + 8-methyl-3-oxo-nonanoyl-ACP | cytosol | 2.3.1.0 | (1590_._226_._peg_._1605 or 1590_._226_._peg_._1994) and 1590_._226_._peg_._1609 | -
guanylate kinase (GMP:dATP) | H+ + dATP + GMP <=> GDP + dADP | cytosol | - | 1590_._226_._peg_._1547 | -
rxn03282 | NAD + 5beta-Cholestane-3alpha,7alpha,26-triol <=> NADH + H+ + 3alpha,7alpha-Dihydroxy-5beta-cholestan-26-al | cytosol | 1.1.1.1 | 1590_._226_._peg_._1432 or 1590_._226_._peg_._1600 or 1590_._226_._peg_._2526 or 1590_._226_._peg_._2695 or 1590_._226_._peg_._2696 or 1590_._226_._peg_._3482 | -
Isomaltose 6-alpha-D-glucanohydrolase | H2O + Brachiose => 2 D-Glucose | cytosol | 3.2.1.10 | 1590_._226_._peg_._3011 or 1590_._226_._peg_._3026 or 1590_._226_._peg_._3029 | -
RNA transcription | => RNA transcription | cytosol | - | 1590_._226_._peg_._1569 and 1590_._226_._peg_._2121 and 1590_._226_._peg_._2179 and 1590_._226_._peg_._2572 and 1590_._226_._peg_._2602 and 1590_._226_._peg_._2603 and 1590_._226_._peg_._2673 and 1590_._226_._peg_._2887 and 1590_._226_._peg_._2888 | -
farnesyl-diphosphate:farnesyl-diphosphate farnesyltransferase (4,4'-diapophytoene forming) | 2 PPi + 2 H+ + Dehydrosqualene => 2 Farnesyldiphosphate | cytosol | 2.5.1.96 | 1590_._226_._peg_._2773 | -
N-Methylhexanamide amidohydrolase | H2O + N-Methylhexanamide <=> Methanamine + Hexanoate | cytosol | 3.5.1.39 | 1590_._226_._peg_._714 | -
CDP-diacylglycerol synthetase (n-C12:0) | CTP + 1,2-didodecanoyl-sn-glycerol 3-phosphate <=> PPi + H+ + CDP-1,2-didodecanoylglycerol | cytosol | 2.7.7.41 | 1590_._226_._peg_._2186 | -
alpha-D-Hexose 1-phosphate 1,6-phosphomutase | alpha-D-Hexose 1-phosphate <=> alpha-D-Hexose 6-phosphate | cytosol | 5.4.2.2 | 1590_._226_._peg_._2644 or 1590_._226_._peg_._2910 | -
aldehyde dehydrogenase (aminoacetaldehyde, NAD) | H2O + NAD + Aminoacetaldehyde => NADH + Glycine + 2 H+ | cytosol | - | 1590_._226_._peg_._2896 | -
Acetyl-CoA:maltose O-acetyltransferase | Acetyl-CoA + Maltose => CoA + Acetyl-maltose | cytosol | 2.3.1.79 | 1590_._226_._peg_._3375 | -
isotetradecanoyl-lipoteichoic acid synthesis (n=24), unlinked, D-alanine substituted | 24 ATP + 24 D-Alanine + Isotetradecanoyllipoteichoic acid (n=24), linked, unsubstituted => 24 PPi + 24 AMP + 48 H+ + Isotetradecanoyllipoteichoic acid (n=24), linked, D-alanine substituted | cytosol | - | 1590_._226_._peg_._2155 | -
aminopeptidase | H2O + Ala-Leu => L-Alanine + L-Leucine | cytosol | 3.4.13.18 | 1590_._226_._peg_._2459 or 1590_._226_._peg_._1530 | -
Secondary_alcohol:NAD+ oxidoreductase | NAD + Secondary alcohol <=> NADH + H+ + Ketone | cytosol | 1.1.1.1 | 1590_._226_._peg_._1432 or 1590_._226_._peg_._1600 or 1590_._226_._peg_._2526 or 1590_._226_._peg_._2695 or 1590_._226_._peg_._2696 or 1590_._226_._peg_._3482 | -
myristoyl-lipoteichoic acid synthesis (n=24), linked, glucose substituted | 24 UDP-glucose + Myristoyllipoteichoic acid (n=24), linked, unsubstituted <=> 24 UDP + Myristoyllipoteichoic acid (n=24), linked, glucose substituted | cytosol | 2.4.1.52 | 1590_._226_._peg_._647 or 1590_._226_._peg_._824 or 1590_._226_._peg_._825 or 1590_._226_._peg_._826 | -
Protein biosynthesis | => Protein biosynthesis | cytosol | - | (1590_._226_._peg_._1071 or 1590_._226_._peg_._1072 or 1590_._226_._peg_._1650) and (1590_._226_._peg_._1506 or 1590_._226_._peg_._1968) and (1590_._226_._peg_._2570 or 1590_._226_._peg_._2571) and (1590_._226_._peg_._2608 or 1590_._226_._peg_._476) and 1590_._226_._peg_._1256 and 1590_._226_._peg_._1285 and 1590_._226_._peg_._1308 and 1590_._226_._peg_._1458 and 1590_._226_._peg_._1460 and 1590_._226_._peg_._1461 and 1590_._226_._peg_._1494 and 1590_._226_._peg_._1495 and 1590_._226_._peg_._1527 and 1590_._226_._peg_._1529 and 1590_._226_._peg_._1551 and 1590_._226_._peg_._1559 and 1590_._226_._peg_._1574 and 1590_._226_._peg_._1578 and 1590_._226_._peg_._1962 and 1590_._226_._peg_._1963 and 1590_._226_._peg_._1973 and 1590_._226_._peg_._1975 and 1590_._226_._peg_._2123 and 1590_._226_._peg_._2124 and 1590_._226_._peg_._2132 and 1590_._226_._peg_._2140 and 1590_._226_._peg_._2141 and 1590_._226_._peg_._2191 and 1590_._226_._peg_._2261 and 1590_._226_._peg_._2262 and 1590_._226_._peg_._2557 and 1590_._226_._peg_._2558 and 1590_._226_._peg_._2573 and 1590_._226_._peg_._2574 and 1590_._226_._peg_._2578 and 1590_._226_._peg_._2579 and 1590_._226_._peg_._2580 and 1590_._226_._peg_._2581 and 1590_._226_._peg_._2582 and 1590_._226_._peg_._2583 and 1590_._226_._peg_._2584 and 1590_._226_._peg_._2585 and 1590_._226_._peg_._2586 and 1590_._226_._peg_._2587 and 1590_._226_._peg_._2588 and 1590_._226_._peg_._2589 and 1590_._226_._peg_._2590 and 1590_._226_._peg_._2591 and 1590_._226_._peg_._2592 and 1590_._226_._peg_._2593 and 1590_._226_._peg_._2594 and 1590_._226_._peg_._2595 and 1590_._226_._peg_._2596 and 1590_._226_._peg_._2597 and 1590_._226_._peg_._2599 and 1590_._226_._peg_._2600 and 1590_._226_._peg_._2661 and 1590_._226_._peg_._2663 and 1590_._226_._peg_._2665 and 1590_._226_._peg_._2672 and 1590_._226_._peg_._2738 and 1590_._226_._peg_._3564 and 1590_._226_._peg_._3583 and 1590_._226_._peg_._484 and 1590_._226_._peg_._522 and 1590_._226_._peg_._527 and 1590_._226_._peg_._696 and 1590_._226_._peg_._736 and 1590_._226_._peg_._82 and 1590_._226_._peg_._83 and 1590_._226_._peg_._830 and 1590_._226_._peg_._84 and 1590_._226_._peg_._887 | -
aldehyde dehydrogenase (glyoxylate, NAD) | H2O + NAD + Glyoxalate <=> NADH + 2 H+ + Oxalate | cytosol | - | 1590_._226_._peg_._2896 | -
CDP-diacylglycerol synthetase (n-C16:1) | CTP + 1,2-dihexadec-9-enoyl-sn-glycerol 3-phosphate <=> PPi + H+ + CDP-1,2-dihexadec-9-enoylglycerol | cytosol | 2.7.7.41 | 1590_._226_._peg_._2186 | -
anteisopentadecanoyl-phosphatidate cytidylyltransferase | CTP + 1,2-dianteisopentadecanoyl-sn-glycerol 3-phosphate <=> PPi + H+ + CDP-1,2-dianteisopentadecanoylglycerol | cytosol | 2.7.7.41 | 1590_._226_._peg_._2186 | -
palmitoyl-lipoteichoic acid synthesis (n=24), unlinked, D-alanine substituted | 24 ATP + 24 D-Alanine + Palmitoyllipoteichoic acid (n=24), linked, unsubstituted => 24 PPi + 24 AMP + 48 H+ + Palmitoyllipoteichoic acid (n=24), linked, D-alanine substituted | cytosol | - | 1590_._226_._peg_._2155 | -
isohexadecanoyl-lipoteichoic acid synthesis (n=24), unlinked, D-alanine substituted | 24 ATP + 24 D-Alanine + Isohexadecanoyllipoteichoic acid (n=24), linked, unsubstituted => 24 PPi + 24 AMP + 48 H+ + Isohexadecanoyllipoteichoic acid (n=24), linked, D-alanine substituted | cytosol | - | 1590_._226_._peg_._2155 | -
Maltodextrin glucosidase (dextrin) | 5 H2O + Dextrin => 6 D-Glucose | cytosol | - | 1590_._226_._peg_._3011 or 1590_._226_._peg_._3026 or 1590_._226_._peg_._3029 | -
anteisopentadecanoyl-lipoteichoic acid synthesis (n=24), linked, glucose substituted | 24 UDP-glucose + Anteisopentadecanoyllipoteichoic acid (n=24), linked, unsubstituted <=> 24 UDP + Anteisopentadecanoyllipoteichoic acid (n=24), linked, glucose substituted | cytosol | 2.4.1.52 | 1590_._226_._peg_._647 or 1590_._226_._peg_._824 or 1590_._226_._peg_._825 or 1590_._226_._peg_._826 | -
UDPglucosamine 4-epimerase | UDP-glucosamine <=> UDP-galactosamine | cytosol | 5.1.3.16 | 1590_._226_._peg_._1884 or 1590_._226_._peg_._2241 or 1590_._226_._peg_._3313 or 1590_._226_._peg_._3314 or 1590_._226_._peg_._404 | -
Arbutin 6-phosphate glucohydrolase | H2O + Arbutin-6P <=> D-glucose-6-phosphate + Quinol | cytosol | 3.2.1.86 | 1590_._226_._peg_._1153 or 1590_._226_._peg_._1154 or 1590_._226_._peg_._1397 or 1590_._226_._peg_._3123 or 1590_._226_._peg_._3346 or 1590_._226_._peg_._3349 or 1590_._226_._peg_._3350 or 1590_._226_._peg_._3577 or 1590_._226_._peg_._896 | -
trehalose 6-phosphate:phosphate b-D-glucosyltransferase | Phosphate + Trehalose 6-phosphate <=> D-glucose-6-phosphate + beta-D-Glucose 1-phosphate | cytosol | 2.4.1.216 | 1590_._226_._peg_._2643 | -
6-phospho-beta-glucosidase | H2O + Salicin-6P => D-glucose-6-phosphate + Saligenin | cytosol | - | 1590_._226_._peg_._1153 or 1590_._226_._peg_._1154 or 1590_._226_._peg_._1397 or 1590_._226_._peg_._3123 or 1590_._226_._peg_._3346 or 1590_._226_._peg_._3349 or 1590_._226_._peg_._3350 or 1590_._226_._peg_._3577 or 1590_._226_._peg_._896 | -
citrate oxaloacetate-lyase (forming acetate from the pro-S carboxymethyl group of citrate) | Citrate <=> Acetate + Oxaloacetate | cytosol | 4.1.3.6 | 1590_._226_._peg_._2531 or 1590_._226_._peg_._2530 or 1590_._226_._peg_._2532 | -
ATP:erythritol 4-phosphotransferase | ATP + Phycite <=> ADP + D-Erythritol 4-phosphate | cytosol | 2.7.1.27 | 1590_._226_._peg_._1761 or 1590_._226_._peg_._689 | -
3-Oxooctodecanoyl-ACP:malonyl-[acyl-carrier-protein] C-acyltransferase (decarboxylating) | hexadecanoyl-acp + Malonyl-acyl-carrierprotein- => CO2 + ACP + 3-Oxooctodecanoyl-ACP | cytosol | 2.3.1.0 | (1590_._226_._peg_._1605 or 1590_._226_._peg_._1994) and 1590_._226_._peg_._1609 | -
rxn04132 | H2O + 5-Hydroxyisourate => CO2 + H+ + (R)-Allantoin | cytosol | - | - | -
L-Lactate dehydrogenase (menaquinone) | L-Lactate + Menaquinone 8 => Pyruvate + Menaquinol 8 | cytosol | 1.1.2.3 | 1590_._226_._peg_._1234 or 1590_._226_._peg_._2537 or 1590_._226_._peg_._514 or 1590_._226_._peg_._597 or 1590_._226_._peg_._671 | -
anteisopentadecanoyl-lipoteichoic acid synthesis (n=24), unlinked, D-alanine substituted | 24 ATP + 24 D-Alanine + Anteisopentadecanoyllipoteichoic acid (n=24), linked, unsubstituted => 24 PPi + 24 AMP + 47 H+ + Anteisopentadecanoyllipoteichoic acid (n=24), linked, D-alanine substituted | cytosol | - | 1590_._226_._peg_._2155 | -
Se-Adenosylselenohomocysteine hydrolase | H2O + Se-Adenosylselenohomocysteine <=> Adenosine + Selenohomocysteine | cytosol | 3.3.1.1 | 1590_._226_._peg_._1595 | -
L-Serine hydro-lyase (adding homocysteine) | L-Serine + Selenohomocysteine <=> H2O + Selenocystathionine | cytosol | 4.2.1.22 | 1590_._226_._peg_._2458 | -
ATP:protein-L-histidine N(pi)-phosphotransferase | ATP + Protein histidine <=> ADP + H+ + Protein N-pros-phosphohistidine | cytosol | 2.7.13.1 | 1590_._226_._peg_._2505 or 1590_._226_._peg_._554 or 1590_._226_._peg_._768 | -
isotetradecanoyl-lipoteichoic acid synthesis (n=24), linked, glucose substituted | 24 UDP-glucose + Isotetradecanoyllipoteichoic acid (n=24), linked, unsubstituted <=> 24 UDP + Isotetradecanoyllipoteichoic acid (n=24), linked, glucose substituted | cytosol | 2.4.1.52 | 1590_._226_._peg_._647 or 1590_._226_._peg_._824 or 1590_._226_._peg_._825 or 1590_._226_._peg_._826 | -
CDP-diacylglycerol synthetase (n-C18:1) | CTP + 1,2-dioctadec-11-enoyl-sn-glycerol 3-phosphate <=> PPi + H+ + CDP-1,2-dioctadec-11-enoylglycerol | cytosol | 2.7.7.41 | 1590_._226_._peg_._2186 | -
rxn06750 | CMP-N-acetylneuraminate + GM2 <=> CMP + H+ + GD2 | cytosol | 2.4.99.8 | 1590_._226_._peg_._1537 | -
CDP-diacylglycerol synthetase (n-C16:0) | CTP + 1,2-dihexadecanoyl-sn-glycerol 3-phosphate <=> PPi + H+ + CDP-1,2-dihexadecanoylglycerol | cytosol | 2.7.7.41 | 1590_._226_._peg_._2186 | -
PPTT | Isopentenyldiphosphate + pendp => PPi + H+ + all-trans-Hexaprenyl diphosphate | cytosol | 2.5.1.-, 2.5.1.33 | (1590_._226_._peg_._2569 or 1590_._226_._peg_._94) or 1590_._226_._peg_._2568 | -
trans-hexaprenyltranstransferase | Isopentenyldiphosphate + all-trans-Hexaprenyl diphosphate => PPi + H+ + all-trans-Heptaprenyl diphosphate | cytosol | 2.5.1.-, 2.5.1.30 | (1590_._226_._peg_._2569 or 1590_._226_._peg_._94) and 1590_._226_._peg_._2568 | -
rxn12008 | Isopentenyldiphosphate + all-trans-Heptaprenyl diphosphate => PPi + H+ + Farnesylfarnesylgeraniol | cytosol | 2.5.1.- | - | -
4-methyl-trans-pent-2-enoyl-ACP:NAD+ oxidoreductase (A-specific) | NADH + H+ + 4-methyl-trans-pent-2-enoyl-ACP => NAD + 4-methyl-pentanoyl-ACP | cytosol | 1.3.1.0 | 1590_._226_._peg_._1616 | -
4-methyl-pentanoyl-ACP:malonyl-[acyl-carrier-protein] C-acyltransferase (decarboxylating) | Malonyl-acyl-carrierprotein- + 4-methyl-pentanoyl-ACP => CO2 + ACP + 6-methyl-3-oxo-heptanoyl-ACP | cytosol | 2.3.1.0 | (1590_._226_._peg_._1605 or 1590_._226_._peg_._1994) and 1590_._226_._peg_._1609 | -
12-methyl-trans-tridec-2-enoyl-ACP:NAD+ oxidoreductase (A-specific) | NADH + H+ + 12-methyl-trans-tridec-2-enoyl-ACP => NAD + 12-methyl-tridecanoyl-ACP | cytosol | 1.3.1.0 | 1590_._226_._peg_._1616 | -
12-methyl-tridecanoyl-ACP:malonyl-[acyl-carrier-protein] C-acyltransferase (decarboxylating) | Malonyl-acyl-carrierprotein- + 12-methyl-tridecanoyl-ACP => CO2 + ACP + 14-methyl-3-oxo-pentadecanoyl-ACP | cytosol | 2.3.1.0 | (1590_._226_._peg_._1605 or 1590_._226_._peg_._1994) and 1590_._226_._peg_._1609 | -
[Protein]-L-serine epimerase | Protein serine <=> [Protein]-D-serine | cytosol | 5.1.1.16 | 1590_._226_._peg_._744 | -
ADP:D-ribose-5-phosphate adenylyltransferase | ADP + ribose-5-phosphate <=> Phosphate + ADPribose | cytosol | 2.7.7.35 | 1590_._226_._peg_._413 or 1590_._226_._peg_._599 | -
CMP-N-acetylneuraminate:alpha-N-acetylneuraminyl-2,3-beta-D-galactoside alpha-2,8-N-acetylneuraminyltransferase | CMP-N-acetylneuraminate + alpha-N-Acetylneuraminyl-2,3-beta-D-galactosyl-R <=> CMP + H+ + alpha-N-Acetylneuraminyl-2,8-alpha-N-acetylneuraminyl-2,3-beta-D- galactosyl-R | cytosol | 2.4.99.8 | 1590_._226_._peg_._1537 | -
isohexadecanoyl-lipoteichoic acid synthesis (n=24), linked, glucose substituted | 24 UDP-glucose + Isohexadecanoyllipoteichoic acid (n=24), linked, unsubstituted <=> 24 UDP + Isohexadecanoyllipoteichoic acid (n=24), linked, glucose substituted | cytosol | 2.4.1.52 | 1590_._226_._peg_._647 or 1590_._226_._peg_._824 or 1590_._226_._peg_._825 or 1590_._226_._peg_._826 | -
Lysolecithin 2,3-acylmutase | 3-Lysolecithin <=> 2-Lysolecithin | cytosol | 5.4.1.1 | 1590_._226_._peg_._1775 | -
ADP:alpha-D-aldose-1-phosphate adenylyltransferase | ADP + beta-L-Aldose 1-phosphate <=> Phosphate + H+ + ADP-aldose | cytosol | 2.7.7.36 | 1590_._226_._peg_._878 | -
isopentadecanoyl-phosphatidate cytidylyltransferase | CTP + 1,2-diisopentadecanoyl-sn-glycerol 3-phosphate <=> PPi + H+ + CDP-1,2-diisopentadecanoylglycerol | cytosol | 2.7.7.41 | 1590_._226_._peg_._2186 | -
Dihydrolipoamide:NAD+ oxidoreductase | NAD + Dihydrolipoamide <=> NADH + H+ + Lipoamide | cytosol | 1.8.1.4 | 1590_._226_._peg_._1341 | -
6-phospho-beta-D-glucosyl-(1->4)-D-glucose 6-phosphoglucohydrolase | H2O + cellobiose 6-phoshate => D-Glucose + D-glucose-6-phosphate | cytosol | 3.2.1.86 | (1590_._226_._peg_._1153 or 1590_._226_._peg_._1154 or 1590_._226_._peg_._1397 or 1590_._226_._peg_._3123 or 1590_._226_._peg_._3346 or 1590_._226_._peg_._3349 or 1590_._226_._peg_._3350 or 1590_._226_._peg_._3577 or 1590_._226_._peg_._896) or (1590_._226_._peg_._1153 or 1590_._226_._peg_._1154 or 1590_._226_._peg_._1397 or 1590_._226_._peg_._3123 or 1590_._226_._peg_._3346 or 1590_._226_._peg_._3349 or 1590_._226_._peg_._3350 or 1590_._226_._peg_._3577 or 1590_._226_._peg_._896) | -
8-methyl-trans-non-2-enoyl-ACP:NAD+ oxidoreductase (A-specific) | NADH + H+ + 8-methyl-trans-non-2-enoyl-ACP => NAD + 8-methyl-nonanoyl-ACP | cytosol | 1.3.1.0 | 1590_._226_._peg_._1616 | -
8-methyl-nonanoyl-ACP:malonyl-[acyl-carrier-protein] C-acyltransferase (decarboxylating) | Malonyl-acyl-carrierprotein- + 8-methyl-nonanoyl-ACP => CO2 + ACP + 10-methyl-3-oxo-undecanoyl-ACP | cytosol | 2.3.1.0 | (1590_._226_._peg_._1605 or 1590_._226_._peg_._1994) and 1590_._226_._peg_._1609 | -
Undecaprenyl-diphospho-N-acetylmuramoyl-(N-acetylglucosamine)- | ATP + NH3 + Undecaprenyl-diphospho-N-acetylmuramoyl--N-acetylglucosamine-L-ala-D-glu-meso-2-6-diaminopimeloyl-D-ala-D-ala => ADP + Phosphate + H+ + Undecaprenyl-diphospho-N-acetylmuramoyl-(N-acetylglucosamine)-L-alanyl-D-glutaminyl-meso-2,6-diaminopimeloyl-D-alanyl-D-alanine | cytosol | 6.3.1.2 | 1590_._226_._peg_._1518 | -
adenylate kinase (Inorganic triphosphate) | AMP + Triphosphate <=> ADP + PPi | cytosol | - | 1590_._226_._peg_._2576 | -
rxn04133 | H2O + 5-Hydroxyisourate => CO2 + H+ + Allantoin | cytosol | - | - | -
Acetamide amidohydrolase | H2O + Acetamide => NH3 + Acetate | cytosol | 3.5.1.4 | 1590_._226_._peg_._3584 | -
hydrogen peroxide reductase (thioredoxin) | H2O2 + trdrd => 2 H2O + trdox | cytosol | 1.11.1.- | Thioredoxin or Thioredoxin or Thioredoxin | -
trans-Octodec-2-enoyl-ACP:NAD+ oxidoreductase (A-specific) | NADH + H+ + trans-Octodec-2-enoyl-ACP => NAD + Octodecanoyl-ACP | cytosol | 1.3.1.0 | 1590_._226_._peg_._1616 | -
CDP-diacylglycerol synthetase (n-C14:0) | CTP + 1,2-ditetradecanoyl-sn-glycerol 3-phosphate <=> PPi + H+ + CDP-1,2-ditetradecanoylglycerol | cytosol | 2.7.7.41 | 1590_._226_._peg_._2186 | -
2-dehydropantoate formaldehyde-lyase (3-methyl-2-oxobutanoate-forming) | 2-Dehydropantoate <=> Formaldehyde + 3-Methyl-2-oxobutanoate | cytosol | 2.1.2.11, 4.1.2.12 | 1590_._226_._peg_._317 | -
formaldehyde:NAD+ oxidoreductase (mycothiol-formylating) | NAD + Formaldehyde + Mycothiol <=> NADH + H+ + S-Formylmycothiol | cytosol | 1.2.1.-, 1.2.1.66 | 1590_._226_._peg_._189 | -
rxn11584 | H2O + Aryl dialkyl phosphate <=> H+ + Phenol + Dialkyl phosphate | cytosol | 3.1.8.1 | 1590_._226_._peg_._1882 | -
2-octaprenylphenol hydroxylase | O2 + 2 2-Octaprenylphenol => 2 2-Octaprenyl-6-hydroxyphenol | cytosol | - | - | -
2-octaprenyl-6-methoxyphenol hydroxylase | O2 + 2-Octaprenyl-6-methoxyphenol => H2O + 2-Octaprenyl-6-methoxy-1,4-benzoquinone | cytosol | - | - | -
CDP-glycerol:poly(glycerophosphate) glycerophosphotransferase | 45 CDPglycerol + N-Acetyl-beta-D-mannosaminyl-1,4-N-acetyl-D- glucosaminyldiphosphoundecaprenol => 45 CMP + 45 H+ + Prenol-45n teichoic acid | cytosol | 2.7.8.12 | - | -
Poly(glycerol-phosphate) alpha-glucosyltransferase | 45 UDP-glucose + Prenol-45n teichoic acid <=> 45 UDP + Prenol-45n teichoic acid-glucose substituted | cytosol | 2.4.1.52 | 1590_._226_._peg_._647 or 1590_._226_._peg_._824 or 1590_._226_._peg_._825 or 1590_._226_._peg_._826 | -
D-alanine-poly(phosphoribitol) ligase | 45 ATP + 45 D-Alanine + Prenol-45n teichoic acid => 45 PPi + 45 AMP + 90 H+ + Prenol-45n teichoic acid-alanine substituted | cytosol | 6.1.1.13 | 1590_._226_._peg_._2155 and 1590_._226_._peg_._2157 and 1590_._226_._peg_._2158 | -
Lysophospholipase L1 (2-acylglycerophosphoglycerol, n-C18:0) (periplasm) | H+ + ocdca + Glycerophosphoglycerol => H2O + 1-Acyl-sn-glycero-3-phosphoglycerol octadecanoyl | cytosol | 3.1.1.5 | - | -
Phospholipase A2 (phosphatidylglycerol, n-C18:0) (periplasm) | H+ + ocdca + 1-Acyl-sn-glycero-3-phosphoglycerol octadecanoyl => H2O + Phosphatidylglycerol dioctadecanoyl | cytosol | 3.1.1.4 | - | -
stearoyl-cardiolipin synthase | 2 Phosphatidylglycerol dioctadecanoyl => Glycerol + Stearoylcardiolipin (B. subtilis) | cytosol | - | - | -
Adenosine 3',5'-bisphosphate 3'-phosphohydrolase | H2O + Adenosine 3-5-bisphosphate => Phosphate + AMP | cytosol | 3.1.3.7 | - | -
TECA4S | H2O + 30 UDP-glucose + 30 UDP-N-acetyl-D-galactosamine => 30 UDP + 30 H+ + 30 UMP + tcam | cytosol | - | - | -
Methyltransferase | S-Adenosyl-L-methionine + Tetrahydropteroyltri-L-glutamate => S-Adenosyl-homocysteine + H+ + 5-Methyltetrahydropteroyltri-L-glutamate | cytosol | 2.1.1.- | 1590_._226_._peg_._784 or 1590_._226_._peg_._875 | -
S-Adenosyl-L-methionine:unsaturated-phospholipid methyltransferase (methenylating) | S-Adenosyl-L-methionine + Phospholipid olefinic fatty acid <=> S-Adenosyl-homocysteine + H+ + Phospholipid methylene fatty acid | cytosol | 2.1.1.16 | 1590_._226_._peg_._3270 | -
S-adenosylmethione:2-demthylmenaquinone methyltransferase (menaquinone 7) | S-Adenosyl-homocysteine + H+ + Menaquinone 7 => S-Adenosyl-L-methionine + 2dmmq7 | cytosol | - | - | -
1,4-dihydroxy-2-naphthoate octaprenyltransferase | NADH + CO2 + PPi + H+ + 2dmmq7 => NAD + 1-4-Dihydroxy-2-naphthoate + all-trans-Heptaprenyl diphosphate | cytosol | - | - | -
ADP:alpha-D-aldose-1-phosphate adenylyltransferase | ADP + Glucose-1-phosphate <=> Phosphate + ADPglucose | cytosol | 2.7.7.36 | 1590_._226_._peg_._878 | -
glycogen synthase (ADPGlc) | ADPglucose + glycogen(n-1) <=> ADP + Glycogen | cytosol | 2.4.1.21 | 1590_._226_._peg_._2649 | -
1,4-alpha-glucan-branching enzyme | Phosphate + Glycogen <=> Glucose-1-phosphate + glycogen(n-1) | cytosol | - | 1590_._226_._peg_._2648 | -
biotin-carboxyl-carrier-protein:carbon-dioxide ligase (ADP-forming) | ATP + H2CO3 + Holo-[carboxylase] <=> ADP + Phosphate + H+ + Carboxybiotin-carboxyl-carrier protein | cytosol | 6.3.4.14 | (1590_._226_._peg_._1612 or 1590_._226_._peg_._1992) and (1590_._226_._peg_._1743 or 1590_._226_._peg_._660) | -
Acetyl-CoA:carbon-dioxide ligase (ADP-forming) | Acetyl-CoA + Carboxybiotin-carboxyl-carrier protein => Malonyl-CoA + Holo-[carboxylase] | cytosol | 6.4.1.2 | (1590_._226_._peg_._1614 or 1590_._226_._peg_._1991) and (1590_._226_._peg_._1615 or 1590_._226_._peg_._1990) | -